A KEGG organism pathway
Organism: Hoyosella subflava (Prokaryotes > Bacteria > Actinomycetota > Hoyosella)
Genes are placed on KEGG's reference pathway by orthology. The organism may not use every step.

[Reaction sequence 1]
Step 1: Pyruvate => (S)-2-Acetolactate. (S)-2-Acetolactate + CO2 <=> 2 Pyruvate (R00226, EC 2.2.1.6). Catalysed by acetolactate synthase I/II/III large subunit: AS9A_2505, ilvB (AS9A_3196); acetolactate synthase I/III small subunit: AS9A_3195.
Step 2: (S)-2-Acetolactate <=> 3-Hydroxy-3-methyl-2-oxobutanoic acid (R05071, EC 1.1.1.86). Catalysed by ketol-acid reductoisomerase: ilvC (AS9A_3194).
Step 3: 3-Hydroxy-3-methyl-2-oxobutanoic acid => (R)-2,3-Dihydroxy-3-methylbutanoate. (R)-2,3-Dihydroxy-3-methylbutanoate + NADP+ <=> 3-Hydroxy-3-methyl-2-oxobutanoic acid + NADPH + H+ (R04440, EC 1.1.1.86). Catalysed by ketol-acid reductoisomerase: ilvC.
* Alternative to steps 2-3: (S)-2-Acetolactate => (R)-2,3-Dihydroxy-3-methylbutanoate. (R)-2,3-Dihydroxy-3-methylbutanoate + NADP+ <=> (S)-2-Acetolactate + NADPH + H+ (R04439, EC 1.1.1.86). Catalysed by ketol-acid reductoisomerase: ilvC.
Step 4: (R)-2,3-Dihydroxy-3-methylbutanoate => 3-Methyl-2-oxobutanoic acid. (R)-2,3-Dihydroxy-3-methylbutanoate <=> 3-Methyl-2-oxobutanoic acid + H2O (R04441, EC 4.2.1.9). Catalysed by dihydroxy-acid dehydratase: AS9A_0054, AS9A_3198.
Step 5: 3-Methyl-2-oxobutanoic acid <=> L-Valine. L-Valine + 2-Oxoglutarate <=> 3-Methyl-2-oxobutanoic acid + L-Glutamate (R01214, EC 2.6.1.42). Catalysed by branched-chain amino acid aminotransferase: AS9A_1266.
Step 6: New starting compound: 2-Oxobutanoate => (S)-2-Aceto-2-hydroxybutanoate. Pyruvate + 2-Oxobutanoate <=> (S)-2-Aceto-2-hydroxybutanoate + CO2 (R08648, EC 2.2.1.6). Catalysed by acetolactate synthase I/II/III large subunit: AS9A_2505, ilvB; acetolactate synthase I/III small subunit: AS9A_3195.
Step 7: (S)-2-Aceto-2-hydroxybutanoate <=> (R)-3-Hydroxy-3-methyl-2-oxopentanoate (R05069, EC 1.1.1.86). Catalysed by ketol-acid reductoisomerase: ilvC.
Step 8: (R)-3-Hydroxy-3-methyl-2-oxopentanoate => (R)-2,3-Dihydroxy-3-methylpentanoate. (R)-2,3-Dihydroxy-3-methylpentanoate + NADP+ <=> (R)-3-Hydroxy-3-methyl-2-oxopentanoate + NADPH + H+ (R05068, EC 1.1.1.86). Catalysed by ketol-acid reductoisomerase: ilvC.
Step 9: (R)-2,3-Dihydroxy-3-methylpentanoate => (S)-3-Methyl-2-oxopentanoic acid. (R)-2,3-Dihydroxy-3-methylpentanoate <=> (S)-3-Methyl-2-oxopentanoic acid + H2O (R05070, EC 4.2.1.9). Catalysed by dihydroxy-acid dehydratase: AS9A_0054, AS9A_3198.
Step 10: (S)-3-Methyl-2-oxopentanoic acid <=> L-Isoleucine. L-Isoleucine + 2-Oxoglutarate <=> (S)-3-Methyl-2-oxopentanoic acid + L-Glutamate (R02199, EC 2.6.1.42). Catalysed by branched-chain amino acid aminotransferase: AS9A_1266.

[Reaction sequence 2]
Step 1: L-Aspartate => 4-Phospho-L-aspartate. ATP + L-Aspartate <=> ADP + 4-Phospho-L-aspartate (R00480, EC 2.7.2.4). Catalysed by aspartate kinase: AS9A_0234.
Step 2: 4-Phospho-L-aspartate => L-Aspartate 4-semialdehyde. L-Aspartate 4-semialdehyde + Orthophosphate + NADP+ <=> 4-Phospho-L-aspartate + NADPH + H+ (R02291, EC 1.2.1.11). Catalysed by aspartate-semialdehyde dehydrogenase: AS9A_0235.
Step 3: L-Aspartate 4-semialdehyde => (2S,4S)-4-Hydroxy-2,3,4,5-tetrahydrodipicolinate. L-Aspartate 4-semialdehyde + Pyruvate <=> (2S,4S)-4-Hydroxy-2,3,4,5-tetrahydrodipicolinate + H2O (R10147, EC 4.3.3.7). Catalysed by 4-hydroxy-tetrahydrodipicolinate synthase: dapA (AS9A_1647).
Step 4: (2S,4S)-4-Hydroxy-2,3,4,5-tetrahydrodipicolinate => 2,3,4,5-Tetrahydrodipicolinate. 2,3,4,5-Tetrahydrodipicolinate + NAD+ + H2O <=> (2S,4S)-4-Hydroxy-2,3,4,5-tetrahydrodipicolinate + NADH + H+ (R04198, EC 1.17.1.8). Catalysed by 4-hydroxy-tetrahydrodipicolinate reductase: dapB (AS9A_1641). Alternatively: 2,3,4,5-Tetrahydrodipicolinate + NADP+ + H2O <=> (2S,4S)-4-Hydroxy-2,3,4,5-tetrahydrodipicolinate + NADPH + H+ (R04199, EC 1.17.1.8). Catalysed by 4-hydroxy-tetrahydrodipicolinate reductase: dapB.
Step 5: 2,3,4,5-Tetrahydrodipicolinate => N-Succinyl-2-L-amino-6-oxoheptanedioate. Succinyl-CoA + 2,3,4,5-Tetrahydrodipicolinate + H2O <=> CoA + N-Succinyl-2-L-amino-6-oxoheptanedioate (R04365, EC 2.3.1.117). Catalysed by 2,3,4,5-tetrahydropyridine-2,6-dicarboxylate N-succinyltransferase: dapD (AS9A_3360).
Step 6: N-Succinyl-2-L-amino-6-oxoheptanedioate => N-Succinyl-LL-2,6-diaminoheptanedioate. N-Succinyl-LL-2,6-diaminoheptanedioate + 2-Oxoglutarate <=> N-Succinyl-2-L-amino-6-oxoheptanedioate + L-Glutamate (R04475, EC 2.6.1.17). Catalysed by acetylornithine/N-succinyldiaminopimelate aminotransferase: argD (AS9A_1509); N-succinyldiaminopimelate aminotransferase: AS9A_0797.
Step 7: N-Succinyl-LL-2,6-diaminoheptanedioate => LL-2,6-Diaminoheptanedioate. N-Succinyl-LL-2,6-diaminoheptanedioate + H2O <=> Succinate + LL-2,6-Diaminoheptanedioate (R02734, EC 3.5.1.18). Catalysed by succinyl-diaminopimelate desuccinylase: AS9A_3359.
Step 8: LL-2,6-Diaminoheptanedioate <=> meso-2,6-Diaminoheptanedioate (R02735, EC 5.1.1.7). Catalysed by diaminopimelate epimerase: dapF (AS9A_1724).
Step 9: meso-2,6-Diaminoheptanedioate => L-Lysine. meso-2,6-Diaminoheptanedioate <=> L-Lysine + CO2 (R00451, EC 4.1.1.20). Catalysed by diaminopimelate decarboxylase: AS9A_1108, lysA (AS9A_3272), AS9A_4163.

[Reaction sequence 3 (genes listed for only part of it)]
Step 1: L-Aspartate => 4-Phospho-L-aspartate. Reaction R00480 (AS9A_0234), as in step 1 of reaction sequence 2.
Step 2: 4-Phospho-L-aspartate => L-Aspartate 4-semialdehyde. Reaction R02291 (AS9A_0235), as in step 2 of reaction sequence 2.
Step 3: L-Aspartate 4-semialdehyde => L-Homoserine. L-Homoserine + NAD+ <=> L-Aspartate 4-semialdehyde + NADH + H+ (R01773, EC 1.1.1.3). Catalysed by homoserine dehydrogenase: thrA (AS9A_3271). Alternatively: L-Homoserine + NADP+ <=> L-Aspartate 4-semialdehyde + NADPH + H+ (R01775, EC 1.1.1.3). Catalysed by homoserine dehydrogenase: thrA.
Step 4: L-Homoserine => O-Succinyl-L-homoserine. Succinyl-CoA + L-Homoserine <=> CoA + O-Succinyl-L-homoserine (R01777, EC 2.3.1.46). Catalysed by homoserine O-acetyltransferase/O-succinyltransferase: metX (AS9A_3987).
Step 5: O-Succinyl-L-homoserine => L-Cystathionine. O-Succinyl-L-homoserine + L-Cysteine <=> L-Cystathionine + Succinate (R03260, EC 2.5.1.48). Catalysed by cystathionine gamma-synthase: metB (AS9A_3425).
Step 6: From the product of step 3: L-Homoserine => O-Phospho-L-homoserine. ATP + L-Homoserine <=> ADP + O-Phospho-L-homoserine (R01771, EC 2.7.1.39). Catalysed by homoserine kinase: thrB (AS9A_3269).
Step 7: O-Phospho-L-homoserine => L-Cystathionine. Reaction R13363. No gene is listed for this step.
Step 8: L-Cystathionine => L-Homocysteine. L-Cystathionine + H2O <=> L-Homocysteine + Ammonia + Pyruvate (R01286, EC 4.4.1.13). Catalysed by cysteine-S-conjugate beta-lyase: AS9A_3045.
Step 9: L-Homocysteine => L-Methionine. 5-Methyltetrahydrofolate + L-Homocysteine <=> Tetrahydrofolate + L-Methionine (R00946, EC 2.1.1.13). Catalysed by 5-methyltetrahydrofolate--homocysteine methyltransferase: metH (AS9A_1963). Alternatively: 5-Methyltetrahydropteroyltri-L-glutamate + L-Homocysteine <=> Tetrahydropteroyltri-L-glutamate + L-Methionine (R04405, EC 2.1.1.14). Catalysed by 5-methyltetrahydropteroyltriglutamate--homocysteine methyltransferase: metE (AS9A_0607).

[Reaction sequence 4]
Step 1: 5-Phospho-alpha-D-ribose 1-diphosphate => 1-(5-Phospho-D-ribosyl)-ATP. 1-(5-Phospho-D-ribosyl)-ATP + Diphosphate <=> ATP + 5-Phospho-alpha-D-ribose 1-diphosphate (R01071, EC 2.4.2.17). Catalysed by ATP phosphoribosyltransferase: hisG (AS9A_1989).
Step 2: 1-(5-Phospho-D-ribosyl)-ATP => Phosphoribosyl-AMP. 1-(5-Phospho-D-ribosyl)-ATP + H2O <=> Phosphoribosyl-AMP + Diphosphate (R04035, EC 3.6.1.31). Catalysed by phosphoribosyl-ATP pyrophosphohydrolase: hisE (AS9A_1988).
Step 3: Phosphoribosyl-AMP => 5-(5-Phospho-D-ribosylaminoformimino)-1-(5-phosphoribosyl)-imidazole-4-carboxamide. Phosphoribosyl-AMP + H2O <=> 5-(5-Phospho-D-ribosylaminoformimino)-1-(5-phosphoribosyl)-imidazole-4-carboxamide (R04037, EC 3.5.4.19). Catalysed by phosphoribosyl-AMP cyclohydrolase: hisI (AS9A_1447).
Step 4: 5-(5-Phospho-D-ribosylaminoformimino)-1-(5-phosphoribosyl)-imidazole-4-carboxamide <=> N-(5'-Phospho-D-1'-ribulosylformimino)-5-amino-1-(5''-phospho-D-ribosyl)-4-imidazolecarboxamide (R04640, EC 5.3.1.16). Catalysed by phosphoribosyl isomerase A: hisA (AS9A_1444).
Step 5: N-(5'-Phospho-D-1'-ribulosylformimino)-5-amino-1-(5''-phospho-D-ribosyl)-4-imidazolecarboxamide => D-erythro-1-(Imidazol-4-yl)glycerol 3-phosphate. N-(5'-Phospho-D-1'-ribulosylformimino)-5-amino-1-(5''-phospho-D-ribosyl)-4-imidazolecarboxamide + L-Glutamine <=> D-erythro-1-(Imidazol-4-yl)glycerol 3-phosphate + 1-(5'-Phosphoribosyl)-5-amino-4-imidazolecarboxamide + L-Glutamate (R04558, EC 4.3.2.10). Catalysed by imidazole glycerol-phosphate synthase subunit HisF: hisF (AS9A_1446); imidazole glycerol-phosphate synthase subunit HisH: hisH (AS9A_1442).
Step 6: D-erythro-1-(Imidazol-4-yl)glycerol 3-phosphate => 3-(Imidazol-4-yl)-2-oxopropyl phosphate. D-erythro-1-(Imidazol-4-yl)glycerol 3-phosphate <=> 3-(Imidazol-4-yl)-2-oxopropyl phosphate + H2O (R03457, EC 4.2.1.19). Catalysed by imidazoleglycerol-phosphate dehydratase: hisB (AS9A_1440).
Step 7: 3-(Imidazol-4-yl)-2-oxopropyl phosphate => L-Histidinol phosphate. L-Histidinol phosphate + 2-Oxoglutarate <=> 3-(Imidazol-4-yl)-2-oxopropyl phosphate + L-Glutamate (R03243, EC 2.6.1.9). Catalysed by histidinol-phosphate aminotransferase: AS9A_0178, AS9A_1241, AS9A_1439.
Step 8: L-Histidinol phosphate => L-Histidinol. L-Histidinol phosphate + H2O <=> L-Histidinol + Orthophosphate (R03013, EC 3.1.3.15). Catalysed by histidinol-phosphatase: AS9A_3728.
Step 9: L-Histidinol => L-Histidinal. L-Histidinol + NAD+ <=> L-Histidinal + NADH + H+ (R03012, EC 1.1.1.23). Catalysed by histidinol dehydrogenase: hisD (AS9A_1438).
Step 10: L-Histidinal => L-Histidine. L-Histidinal + H2O + NAD+ <=> L-Histidine + NADH + H+ (R01163, EC 1.1.1.23). Catalysed by histidinol dehydrogenase: hisD.

[Reaction sequence 5]
Step 1: Phosphoenolpyruvate + D-Erythrose 4-phosphate => 2-Dehydro-3-deoxy-D-arabino-heptonate 7-phosphate. Phosphoenolpyruvate + D-Erythrose 4-phosphate + H2O <=> 2-Dehydro-3-deoxy-D-arabino-heptonate 7-phosphate + Orthophosphate (R01826, EC 2.5.1.54). Catalysed by 3-deoxy-7-phosphoheptulonate synthase: AS9A_1300, AS9A_3416.
Step 2: 2-Dehydro-3-deoxy-D-arabino-heptonate 7-phosphate => 3-Dehydroquinate. 2-Dehydro-3-deoxy-D-arabino-heptonate 7-phosphate <=> 3-Dehydroquinate + Orthophosphate (R03083, EC 4.2.3.4). Catalysed by 3-dehydroquinate synthase: aroB (AS9A_1848).
Step 3: 3-Dehydroquinate => 3-Dehydroshikimate. 3-Dehydroquinate <=> 3-Dehydroshikimate + H2O (R03084, EC 4.2.1.10). Catalysed by 3-dehydroquinate dehydratase II: aroQ (AS9A_1091).
Step 4: 3-Dehydroshikimate => Shikimate. Shikimate + NADP+ <=> 3-Dehydroshikimate + NADPH + H+ (R02413, EC 1.1.1.25). Catalysed by shikimate dehydrogenase: AS9A_2047.
Step 5: Shikimate => Shikimate 3-phosphate. ATP + Shikimate <=> ADP + Shikimate 3-phosphate (R02412, EC 2.7.1.71). Catalysed by shikimate kinase: aroK (AS9A_1847).
Step 6: Shikimate 3-phosphate => 5-O-(1-Carboxyvinyl)-3-phosphoshikimate. Phosphoenolpyruvate + Shikimate 3-phosphate <=> Orthophosphate + 5-O-(1-Carboxyvinyl)-3-phosphoshikimate (R03460, EC 2.5.1.19). Catalysed by 3-phosphoshikimate 1-carboxyvinyltransferase: aroA (AS9A_3780).
Step 7: 5-O-(1-Carboxyvinyl)-3-phosphoshikimate => Chorismate. 5-O-(1-Carboxyvinyl)-3-phosphoshikimate <=> Chorismate + Orthophosphate (R01714, EC 4.2.3.5). Catalysed by chorismate synthase: aroF (AS9A_1846).

[Reaction sequence 6]
Step 1: Chorismate => Anthranilate. Chorismate + Ammonia <=> Anthranilate + Pyruvate + H2O (R00985, EC 4.1.3.27). Catalysed by anthranilate synthase component I: trpE (AS9A_1453); anthranilate synthase component II: AS9A_0970. Alternatively: Chorismate + L-Glutamine <=> Anthranilate + Pyruvate + L-Glutamate (R00986, EC 4.1.3.27). Catalysed by anthranilate synthase component I: trpE; anthranilate synthase component II: AS9A_0970.
Step 2: Anthranilate => N-(5-Phospho-D-ribosyl)anthranilate. N-(5-Phospho-D-ribosyl)anthranilate + Diphosphate <=> Anthranilate + 5-Phospho-alpha-D-ribose 1-diphosphate (R01073, EC 2.4.2.18). Catalysed by anthranilate phosphoribosyltransferase: trpD (AS9A_1283).
Step 3: N-(5-Phospho-D-ribosyl)anthranilate <=> 1-(2-Carboxyphenylamino)-1-deoxy-D-ribulose 5-phosphate (R03509, EC 5.3.1.24). Catalysed by phosphoribosyl isomerase A: hisA.
Step 4: 1-(2-Carboxyphenylamino)-1-deoxy-D-ribulose 5-phosphate => Indoleglycerol phosphate. 1-(2-Carboxyphenylamino)-1-deoxy-D-ribulose 5-phosphate <=> Indoleglycerol phosphate + CO2 + H2O (R03508, EC 4.1.1.48). Catalysed by indole-3-glycerol phosphate synthase: trpC (AS9A_1455).
Step 5: Indoleglycerol phosphate => L-Tryptophan. L-Serine + Indoleglycerol phosphate <=> L-Tryptophan + D-Glyceraldehyde 3-phosphate + H2O (R02722, EC 4.2.1.20). Catalysed by tryptophan synthase alpha chain: trpA (AS9A_1457); tryptophan synthase beta chain: AS9A_1456.

[Reaction sequence 7]
Step 1: Glycerone phosphate <=> D-Glyceraldehyde 3-phosphate. D-Glyceraldehyde 3-phosphate <=> Glycerone phosphate (R01015, EC 5.3.1.1). Catalysed by triosephosphate isomerase (TIM): tpiA (AS9A_1890).
Step 2: D-Glyceraldehyde 3-phosphate <=> 3-Phospho-D-glyceroyl phosphate. D-Glyceraldehyde 3-phosphate + Orthophosphate + NAD+ <=> 3-Phospho-D-glyceroyl phosphate + NADH + H+ (R01061, EC 1.2.1.12). Catalysed by glyceraldehyde 3-phosphate dehydrogenase (phosphorylating): gap2 (AS9A_1888), AS9A_2472.
Step 3: 3-Phospho-D-glyceroyl phosphate <=> 3-Phospho-D-glycerate. ATP + 3-Phospho-D-glycerate <=> ADP + 3-Phospho-D-glyceroyl phosphate (R01512, EC 2.7.2.3). Catalysed by phosphoglycerate kinase: pgk (AS9A_1889).
Step 4: 3-Phospho-D-glycerate <=> 2-Phospho-D-glycerate. 2-Phospho-D-glycerate <=> 3-Phospho-D-glycerate (R01518, EC 5.4.2.11). Catalysed by 2,3-bisphosphoglycerate-dependent phosphoglycerate mutase: gpmA (AS9A_0627).
Step 5: 2-Phospho-D-glycerate <=> Phosphoenolpyruvate. 2-Phospho-D-glycerate <=> Phosphoenolpyruvate + H2O (R00658, EC 4.2.1.11). Catalysed by enolase 1/2/3: AS9A_3474.
Step 6: Phosphoenolpyruvate => Pyruvate. ATP + Pyruvate <=> ADP + Phosphoenolpyruvate (R00200, EC 2.7.1.40). Catalysed by pyruvate kinase: pyk (AS9A_1462).

[Reaction sequence 8]
Step 1: L-Glutamate => N-Acetyl-L-glutamate. Acetyl-CoA + L-Glutamate <=> CoA + N-Acetyl-L-glutamate (R00259, EC 2.3.1.1). Catalysed by amino-acid N-acetyltransferase: AS9A_1692; glutamate N-acetyltransferase / amino-acid N-acetyltransferase: argJ (AS9A_1507).
Step 2: N-Acetyl-L-glutamate => N-Acetyl-L-glutamate 5-phosphate. ATP + N-Acetyl-L-glutamate <=> ADP + N-Acetyl-L-glutamate 5-phosphate (R02649, EC 2.7.2.8). Catalysed by acetylglutamate kinase: AS9A_1508.
Step 3: N-Acetyl-L-glutamate 5-phosphate => N-Acetyl-L-glutamate 5-semialdehyde. N-Acetyl-L-glutamate 5-semialdehyde + Orthophosphate + NADP+ <=> N-Acetyl-L-glutamate 5-phosphate + NADPH + H+ (R03443, EC 1.2.1.38). Catalysed by N-acetyl-gamma-glutamyl-phosphate reductase: argC (AS9A_1506).
Step 4: N-Acetyl-L-glutamate 5-semialdehyde => N-Acetylornithine. N-Acetylornithine + 2-Oxoglutarate <=> N-Acetyl-L-glutamate 5-semialdehyde + L-Glutamate (R02283, EC 2.6.1.11). Catalysed by acetylornithine/N-succinyldiaminopimelate aminotransferase: argD.
Step 5: N-Acetylornithine => L-Ornithine. N-Acetylornithine + L-Glutamate <=> L-Ornithine + N-Acetyl-L-glutamate (R02282, EC 2.3.1.35). Catalysed by glutamate N-acetyltransferase / amino-acid N-acetyltransferase: argJ.

[Reaction sequence 9]
Step 1: D-Fructose 6-phosphate + D-Glyceraldehyde 3-phosphate <=> D-Erythrose 4-phosphate + D-Xylulose 5-phosphate (R01067, EC 2.2.1.1). Catalysed by transketolase: AS9A_1895, AS9A_3241, AS9A_3432.
Step 2: D-Erythrose 4-phosphate + D-Fructose 6-phosphate <=> Sedoheptulose 7-phosphate + D-Glyceraldehyde 3-phosphate. Sedoheptulose 7-phosphate + D-Glyceraldehyde 3-phosphate <=> D-Erythrose 4-phosphate + D-Fructose 6-phosphate (R08575, EC 2.2.1.2). Catalysed by transaldolase: AS9A_1894, AS9A_3433.
Step 3: Sedoheptulose 7-phosphate + D-Glyceraldehyde 3-phosphate <=> D-Ribose 5-phosphate + D-Xylulose 5-phosphate (R01641, EC 2.2.1.1). Catalysed by transketolase: AS9A_1895, AS9A_3241, AS9A_3432.
Step 4: D-Xylulose 5-phosphate <=> D-Ribulose 5-phosphate. D-Ribulose 5-phosphate <=> D-Xylulose 5-phosphate (R01529, EC 5.1.3.1). Catalysed by ribulose-phosphate 3-epimerase: AS9A_1878.
Step 5: D-Ribulose 5-phosphate <=> D-Ribose 5-phosphate. D-Ribose 5-phosphate <=> D-Ribulose 5-phosphate (R01056, EC 5.3.1.6). Catalysed by ribose 5-phosphate isomerase B: AS9A_1081.

[Reaction sequence 10]
Step 1: 3-Phospho-D-glycerate <=> 3-Phosphonooxypyruvate. 3-Phospho-D-glycerate + NAD+ <=> 3-Phosphonooxypyruvate + NADH + H+ (R01513, EC 1.1.1.95). Catalysed by D-3-phosphoglycerate dehydrogenase / 2-oxoglutarate reductase: AS9A_2883, serA2 (AS9A_3192).
Step 2: 3-Phosphonooxypyruvate <=> O-Phospho-L-serine. O-Phospho-L-serine + 2-Oxoglutarate <=> 3-Phosphonooxypyruvate + L-Glutamate (R04173, EC 2.6.1.52). Catalysed by phosphoserine aminotransferase: serC (AS9A_0851).
Step 3: O-Phospho-L-serine => L-Serine. O-Phospho-L-serine + H2O <=> L-Serine + Orthophosphate (R00582, EC 3.1.3.3). Catalysed by phosphoserine phosphatase: serB (AS9A_3636).

[Reaction sequence 11]
Step 1: Oxaloacetate + Acetyl-CoA => Citrate. Citrate + CoA <=> Acetyl-CoA + H2O + Oxaloacetate (R00351, EC 2.3.3.1). Catalysed by citrate synthase: AS9A_0852, gltA (AS9A_0854).
Step 2: Citrate => Isocitrate. Citrate <=> cis-Aconitate + H2O (R01325, EC 4.2.1.3). Catalysed by aconitate hydratase: AS9A_1914, acnA1 (AS9A_4500). Then: Isocitrate <=> cis-Aconitate + H2O (R01900, EC 4.2.1.3). Catalysed by aconitate hydratase: AS9A_1914, acnA1. Alternatively: Citrate <=> Isocitrate (R01324, EC 4.2.1.3). Catalysed by aconitate hydratase: AS9A_1914, acnA1.
Step 3: Isocitrate => 2-Oxoglutarate. Isocitrate + NADP+ <=> Oxalosuccinate + NADPH + H+ (R01899, EC 1.1.1.42). Catalysed by isocitrate dehydrogenase: AS9A_3985, AS9A_4460. Then: Oxalosuccinate <=> 2-Oxoglutarate + CO2 (R00268, EC 1.1.1.42). Catalysed by isocitrate dehydrogenase: AS9A_3985, AS9A_4460. Alternatively: Isocitrate + NADP+ <=> 2-Oxoglutarate + CO2 + NADPH + H+ (R00267, EC 1.1.1.42). Catalysed by isocitrate dehydrogenase: AS9A_3985, AS9A_4460.

[Reaction sequence 12]
Step 1: L-Glutamate => L-Glutamyl 5-phosphate. ATP + L-Glutamate <=> ADP + L-Glutamyl 5-phosphate (R00239, EC 2.7.2.11). Catalysed by glutamate 5-kinase: proB (AS9A_1126).
Step 2: L-Glutamyl 5-phosphate => L-Glutamate 5-semialdehyde. L-Glutamate 5-semialdehyde + Orthophosphate + NADP+ <=> L-Glutamyl 5-phosphate + NADPH + H+ (R03313, EC 1.2.1.41). Catalysed by glutamate-5-semialdehyde dehydrogenase: proA (AS9A_1135).
Step 3: L-Glutamate 5-semialdehyde => (S)-1-Pyrroline-5-carboxylate. L-Glutamate 5-semialdehyde <=> (S)-1-Pyrroline-5-carboxylate + H2O (R03314). Non-enzymatic.
Step 4: (S)-1-Pyrroline-5-carboxylate => L-Proline. L-Proline + NADP+ <=> (S)-1-Pyrroline-5-carboxylate + NADPH + H+ (R01251, EC 1.5.1.2). Catalysed by pyrroline-5-carboxylate reductase: proC (AS9A_0633).

[Reaction sequence 13]
Step 1: Carbamoyl phosphate + L-Ornithine => L-Citrulline. Carbamoyl phosphate + L-Ornithine <=> Orthophosphate + L-Citrulline (R01398, EC 2.1.3.3). Catalysed by ornithine carbamoyltransferase: argF (AS9A_1510).
Step 2: L-Citrulline + L-Aspartate => N-(L-Arginino)succinate. ATP + L-Citrulline + L-Aspartate <=> AMP + Diphosphate + N-(L-Arginino)succinate (R01954, EC 6.3.4.5). Catalysed by argininosuccinate synthase: argG (AS9A_1512).
Step 3: N-(L-Arginino)succinate => L-Arginine + Fumarate. N-(L-Arginino)succinate <=> Fumarate + L-Arginine (R01086, EC 4.3.2.1). Catalysed by argininosuccinate lyase: argH (AS9A_1513).

[Reaction sequence 14]
Step 1: Chorismate <=> Prephenate (R01715, EC 5.4.99.5). Catalysed by chorismate mutase: AS9A_3586.
Step 2: Prephenate => Phenylpyruvate. Prephenate <=> Phenylpyruvate + H2O + CO2 (R01373, EC 4.2.1.51). Catalysed by prephenate dehydratase: AS9A_0084.
Step 3: Phenylpyruvate => L-Phenylalanine. L-Phenylalanine + 2-Oxoglutarate <=> Phenylpyruvate + L-Glutamate (R00694, EC 2.6.1.9). Catalysed by histidinol-phosphate aminotransferase: AS9A_0178, AS9A_1241, AS9A_1439.

[Reaction sequence 15]
Step 1: Chorismate => Prephenate. Reaction R01715 (AS9A_3586), as in step 1 of reaction sequence 14.
Step 2: Prephenate => 3-(4-Hydroxyphenyl)pyruvate. Prephenate + NAD+ <=> 3-(4-Hydroxyphenyl)pyruvate + CO2 + NADH + H+ (R01728, EC 1.3.1.12). Catalysed by prephenate dehydrogenase: AS9A_0194.
Step 3: 3-(4-Hydroxyphenyl)pyruvate => L-Tyrosine. L-Tyrosine + 2-Oxoglutarate <=> 3-(4-Hydroxyphenyl)pyruvate + L-Glutamate (R00734, EC 2.6.1.9). Catalysed by histidinol-phosphate aminotransferase: AS9A_0178, AS9A_1241, AS9A_1439.

[Reaction sequence 16 (genes listed for only part of it)]
Step 1: Pyruvate => (R)-2-Methylmalate. Reaction R07399. No gene is listed for this step.
Step 2: (R)-2-Methylmalate => 2-Methylmaleate. (R)-2-Methylmalate <=> 2-Methylmaleate + H2O (R03896, EC 4.2.1.35). Catalysed by 3-isopropylmalate/(R)-2-methylmalate dehydratase large subunit: AS9A_3185, leuC1 (AS9A_3879); 3-isopropylmalate/(R)-2-methylmalate dehydratase small subunit: leuD (AS9A_3184), leuD1 (AS9A_3880).
Step 3: 2-Methylmaleate => D-erythro-3-Methylmalate. 2-Methylmaleate + H2O <=> D-erythro-3-Methylmalate (R03898, EC 4.2.1.35). Catalysed by 3-isopropylmalate/(R)-2-methylmalate dehydratase large subunit: AS9A_3185, leuC1; 3-isopropylmalate/(R)-2-methylmalate dehydratase small subunit: leuD, leuD1.
Step 4: D-erythro-3-Methylmalate => 2-Oxobutanoate. 2-Oxobutanoate + CO2 + NADH + H+ <=> D-erythro-3-Methylmalate + NAD+ (R00994, EC 1.1.1.85). Catalysed by 3-isopropylmalate dehydrogenase: AS9A_1482, leuB (AS9A_3191).

[Reaction sequence 17 (genes listed for only part of it)]
Step 1: D-Ribulose 5-phosphate + Formaldehyde <=> D-arabino-Hex-3-ulose 6-phosphate. Reaction R05338. No gene is listed for this step.
Step 2: D-arabino-Hex-3-ulose 6-phosphate <=> D-Fructose 6-phosphate. Reaction R05339. No gene is listed for this step.
Step 3: D-Fructose 6-phosphate <=> D-Fructose 1,6-bisphosphate. ATP + D-Fructose 6-phosphate <=> ADP + D-Fructose 1,6-bisphosphate (R00756, EC 2.7.1.11). Catalysed by 6-phosphofructokinase 2: AS9A_2575; ATP-dependent phosphofructokinase / diphosphate-dependent phosphofructokinase: pfkA (AS9A_3202).
Step 4: D-Fructose 1,6-bisphosphate <=> D-Glyceraldehyde 3-phosphate. D-Fructose 1,6-bisphosphate <=> Glycerone phosphate + D-Glyceraldehyde 3-phosphate (R01068, EC 4.1.2.13). Catalysed by fructose-bisphosphate aldolase, class II: AS9A_4059.

[Further reactions]
* L-Threonine => 2-Oxobutanoate. L-Threonine <=> 2-Oxobutanoate + Ammonia (R00996, EC 4.3.1.19). Catalysed by threonine dehydratase: ilvA (AS9A_1379).
* L-Methionine => S-Adenosyl-L-methionine. Orthophosphate + Diphosphate + S-Adenosyl-L-methionine <=> ATP + L-Methionine + H2O (R00177, EC 2.5.1.6). Catalysed by S-adenosylmethionine synthetase: metK (AS9A_1864).
* O-Phospho-L-homoserine => L-Threonine. O-Phospho-L-homoserine + H2O <=> L-Threonine + Orthophosphate (R01466, EC 4.2.3.1). Catalysed by threonine synthase: thrC (AS9A_3270).
* L-Arogenate => L-Phenylalanine. L-Arogenate <=> L-Phenylalanine + H2O + CO2 (R00691, EC 4.2.1.51). Catalysed by prephenate dehydratase: AS9A_0084.
* O-Acetyl-L-serine + Hydrogen sulfide => L-Cysteine. O-Acetyl-L-serine + Hydrogen sulfide <=> L-Cysteine + Acetate (R00897, EC 2.5.1.47). Catalysed by cysteine synthase: AS9A_0369.
* L-Serine + L-Homocysteine => L-Cystathionine. L-Serine + L-Homocysteine <=> L-Cystathionine + H2O (R01290, EC 4.2.1.22). Catalysed by cystathionine beta-synthase: AS9A_3444.
* D-Ribose 5-phosphate => 5-Phospho-alpha-D-ribose 1-diphosphate. ATP + D-Ribose 5-phosphate <=> AMP + 5-Phospho-alpha-D-ribose 1-diphosphate (R01049, EC 2.7.6.1). Catalysed by ribose-phosphate pyrophosphokinase: AS9A_3485.
* L-Aspartate 4-semialdehyde => L-2,4-Diaminobutanoate. L-Glutamate + L-Aspartate 4-semialdehyde <=> 2-Oxoglutarate + L-2,4-Diaminobutanoate (R06977, EC 2.6.1.76). Catalysed by diaminobutyrate-2-oxoglutarate transaminase: ectB (AS9A_1132).
* Pyruvate => Oxaloacetate. ATP + Pyruvate + HCO3- <=> ADP + Orthophosphate + Oxaloacetate (R00344, EC 6.4.1.1). Catalysed by pyruvate carboxylase: pycA (AS9A_3162).
* 3-Methyl-2-oxobutanoic acid => alpha-Isopropylmalate. alpha-Isopropylmalate + CoA <=> Acetyl-CoA + 3-Methyl-2-oxobutanoic acid + H2O (R01213, EC 2.3.3.13). Catalysed by 2-isopropylmalate synthase: leuA (AS9A_0232).
* alpha-Isopropylmalate => (2R,3S)-3-Isopropylmalate. (2R,3S)-3-Isopropylmalate <=> alpha-Isopropylmalate (R10170, EC 4.2.1.33). Catalysed by 3-isopropylmalate/(R)-2-methylmalate dehydratase large subunit: AS9A_3185, leuC1; 3-isopropylmalate/(R)-2-methylmalate dehydratase small subunit: leuD, leuD1.
* (2R,3S)-3-Isopropylmalate => 4-Methyl-2-oxopentanoate. (2R,3S)-3-Isopropylmalate + NAD+ <=> 4-Methyl-2-oxopentanoate + CO2 + NADH + H+ (R10052, EC 1.1.1.85). Catalysed by 3-isopropylmalate dehydrogenase: AS9A_1482, leuB.
* L-Aspartate => L-Asparagine. ATP + L-Aspartate + L-Glutamine + H2O <=> AMP + Diphosphate + L-Asparagine + L-Glutamate (R00578, EC 6.3.5.4). Catalysed by asparagine synthase (glutamine-hydrolysing): AS9A_1273.
* L-Glutamate => L-Glutamine. ATP + L-Glutamate + Ammonia <=> ADP + Orthophosphate + L-Glutamine (R00253, EC 6.3.1.2). Catalysed by glutamine synthetase: glnA (AS9A_1253), AS9A_1256.
* L-Glutamine => L-Glutamate. 2 L-Glutamate + NADP+ <=> L-Glutamine + 2-Oxoglutarate + NADPH + H+ (R00114, EC 1.4.1.13). Catalysed by glutamate synthase (NADPH) large chain: AS9A_0038, AS9A_1460; glutamate synthase (NADPH) small chain: gltB1 (AS9A_0039), AS9A_1461.
* Glycine <=> L-Serine. 5,10-Methylenetetrahydrofolate + Glycine + H2O <=> Tetrahydrofolate + L-Serine (R00945, EC 2.1.2.1). Catalysed by glycine hydroxymethyltransferase: glyA1 (AS9A_1001), AS9A_3260, AS9A_3407.
* L-Serine => Pyruvate. L-Serine <=> Pyruvate + Ammonia (R00220, EC 4.3.1.17, 4.3.1.19). Catalysed by L-serine dehydratase: sdaA (AS9A_0995); threonine dehydratase: ilvA.
* 2-Oxoglutarate <=> L-Glutamate. L-Alanine + 2-Oxoglutarate <=> Pyruvate + L-Glutamate (R00258, EC 2.6.1.2). Catalysed by alanine-synthesizing transaminase: AS9A_4094.
* (S)-1-Pyrroline-5-carboxylate => L-Proline. L-Proline + NAD+ <=> (S)-1-Pyrroline-5-carboxylate + NADH + H+ (R01248, EC 1.5.1.2). Catalysed by pyrroline-5-carboxylate reductase: proC.
* O-Phospho-L-serine => L-Cysteine. O-Phospho-L-serine + Hydrogen sulfide <=> L-Cysteine + Orthophosphate (R07274, EC 2.5.1.47). Catalysed by cysteine synthase: AS9A_0369.
* L-Histidinol => L-Histidine. L-Histidinol + 2 NAD+ + H2O <=> L-Histidine + 2 NADH + 2 H+ (R01158, EC 1.1.1.23). Catalysed by histidinol dehydrogenase: hisD.
* L-Leucine <=> 4-Methyl-2-oxopentanoate. L-Leucine + 2-Oxoglutarate <=> 4-Methyl-2-oxopentanoate + L-Glutamate (R01090, EC 2.6.1.42). Catalysed by branched-chain amino acid aminotransferase: AS9A_1266.

This pathway is Biosynthesis of amino acids - Hoyosella subflava.
KEGG pathway asd01230
Class: Pathway map

This map presents a modular architecture of the biosynthesis pathways of twenty amino acids, which may be viewed as consisting of the core part and its extensions. The core part is the KEGG module for conversion of three-carbon compounds from glyceraldehyde-3P to pyruvate, together with the pathways around serine and glycine. This KEGG module is the most conserved one in the KEGG MODULE database and is found in almost all the completely sequenced genomes. The extensions are the pathways containing the reaction modules RM001, RM033, RM032, and RM002 for biosynthesis of branched-chain amino acids (left) and basic amino acids (bottom), and the pathways for biosynthesis of histidine and aromatic amino acids (top right). It is interesting to note that the so-called essential amino acids that cannot be synthesized in human and other organisms generally appear in these extensions. Furthermore, the bottom extension of basic amino acids appears to be most divergent containing multiple pathways for lysine biosynthesis and multiple gene sets for arginine biosynthesis.

[Modules complete in this genome]
* Valine/isoleucine biosynthesis, pyruvate => valine / 2-oxobutanoate => isoleucine (M00019)
* Serine biosynthesis, glycerate-3P => serine (M00020)
* Shikimate pathway, phosphoenolpyruvate + erythrose-4P => chorismate (M00022)
* Tryptophan biosynthesis, chorismate => tryptophan (M00023)
* Histidine biosynthesis, PRPP => histidine (M00026)
* Ornithine biosynthesis, glutamate => ornithine (M00028)
* Ectoine biosynthesis, aspartate => ectoine (M00033)
* Citrate cycle, first carbon oxidation, oxaloacetate => 2-oxoglutarate (M00010)
* Glycolysis, core module involving three-carbon compounds (M00002)
* PRPP biosynthesis, ribose-5P => PRPP (M00005)
* Pentose phosphate pathway, non-oxidative phase, fructose-6P => ribose-5P (M00007)
* Proline biosynthesis, glutamate => proline (M00015)
* Lysine biosynthesis, succinyl-DAP pathway, aspartate => lysine (M00016)
* Methionine biosynthesis, aspartate => homoserine => methionine (M00017)
* Threonine biosynthesis, aspartate => homoserine => threonine (M00018)
* Isoleucine biosynthesis, threonine => 2-oxobutanoate => isoleucine (M00570)
* Leucine biosynthesis, 2-oxoisovalerate => 2-oxoisocaproate (M00432)
* Arginine biosynthesis, ornithine => arginine (M00844)
